AGORA2 Escherichia coli BCE008 MS 13: Nucleotide interconversion
Organism: Escherichia coli BCE008 MS 13
85 reactions and 74 genes.

reaction | equation | compartment | EC | gene rule | PMID
2,3-Cyclic UMP 3-nucleotidohydrolase | 2,3-cyclic UMP(1-) + H2O → 3-UMP(2-) + H+ | cytosol | 3.1.4.16 | ECBCE008MS13_RS00330 or WP_001412151.1 | -
2,3-Cyclic CMP 3-nucleotidohydrolase | 2,3-Cyclic CMP + H2O → 3-cmp + H+ | cytosol | 3.1.4.16 | WP_001412151.1 or ECBCE008MS13_RS00330 | -
2,3-Cyclic AMP 3-nucleotidohydrolase | 2,3-Cyclic AMP + H2O → 3-AMP(2-) + H+ | cytosol | 3.1.4.16 | WP_001412151.1 or ECBCE008MS13_RS00330 | -
2,3-Cyclic GMP 3-nucleotidohydrolase | 2,3-Cyclic GMP + H2O → 3-GMP + H+ | cytosol | 3.1.4.16 | ECBCE008MS13_RS00330 or WP_001412151.1 | -
Adenylate Kinase | AMP + ATP ⇌ 2 ADP | cytosol | 2.7.4.3 | 1116471.3.610_17.peg | -
adenylate kinase (Inorganic triphosphate) | AMP + triphosphate(5-) ⇌ ADP + Diphosphate | cytosol | 2.7.4.3 | ECBCE008MS13_RS20685 or WP_001220233.1 | -
Adentylate Kinase (GTP) | AMP + GTP ⇌ ADP + GDP | cytosol | 2.7.4.10, 2.7.4.4 | 1116471.3.610_17.peg | -
Adenylate Cyclase | ATP → 3,5-cyclic AMP(1-) + Diphosphate | cytosol | 4.6.1.1 | (ECBCE008MS13_RS06370 or WP_000281680.1 or ECBCE008MS13_RS02410) or (ECBCE008MS13_RS06370 or ECBCE008MS13_RS02410 or WP_000281680.1) | -
3, 5-Cyclic-Nucleotide Phosphodiesterase | 3,5-cyclic AMP(1-) + H2O → AMP + H+ | cytosol | 3.1.4.17, 3.1.4.53 | ECBCE008MS13_RS06470 or ECBCE008MS13_RS09290 | -
ADPribose Diphosphatase | ADPribose + H2O → AMP + 2 H+ + alpha-D-Ribose 5-phosphate | cytosol | 3.6.1.13 | ECBCE008MS13_RS06460 or WP_000917117.1 | -
AMP nucleosidase | AMP + H2O → Adenine + alpha-D-Ribose 5-phosphate | cytosol | 3.2.2.4 | ECBCE008MS13_RS12530 or WP_001060244.1 | -
adenine deaminase | Adenine + H2O + H+ → Hypoxanthine + Ammonium | cytosol | 3.5.4.2 | WP_001411747.1 or ECBCE008MS13_RS03125 | -
hypoxanthine dehydrogenase | H2O + Hypoxanthine + NAD+ → H+ + NADH + Xanthine | cytosol | 1.17.1.4 | ECBCE008MS13_RS07285 or ECBCE008MS13_RS07280 or ECBCE008MS13_RS07275 | -
Purine-Nucleoside Phosphorylase (Xanthosine) | phosphate + xanthosine ⇌ alpha-D-Ribose 1-phosphate + Xanthine | cytosol | 2.4.2.-, 2.4.2.1 | ECBCE008MS13_RS22755 or ECBCE008MS13_RS10490 or (WP_000224877.1 or WP_001410720.1) | -
Purine-Nucleoside Phosphorylase (Adenosine) | Adenosine + phosphate ⇌ Adenine + alpha-D-Ribose 1-phosphate | cytosol | 2.4.2.1 | ECBCE008MS13_RS22755 or ECBCE008MS13_RS10490 or (WP_001410720.1 or WP_000224877.1) | -
Ap4A hydrolase | P(1),P(4)-bis(5-adenosyl) tetraphosphate(4-) + H2O → 2 ADP + 2 H+ | cytosol | 3.6.1.41 | ECBCE008MS13_RS22445 | -
3, 5-Bisphosphate Nucleotidase | H2O + adenosine 3,5-bismonophosphate(4-) → AMP + phosphate | cytosol | 3.1.3.7, 3.1.3.97 | ECBCE008MS13_RS00325 | -
3,5-Cyclic-nucleotide 5-nucleotidohydrolase | 3,5-Cyclic nucleotide + H2O ⇌ Nucleoside 5-phosphate | cytosol | - | ECBCE008MS13_RS09290 or ECBCE008MS13_RS06470 | -
ATPcytidine 5-Phosphotransferase | ATP + Cytidine → ADP + CMP + H+ | cytosol | 2.7.1.213, 2.7.1.48 | ECBCE008MS13_RS12105 or WP_001295424.1 or (ECBCE008MS13_RS07600 or WP_001685426.1) | -
cytidine kinase (GTP) | Cytidine + GTP → CMP + GDP + H+ | cytosol | 2.7.1.213, 2.7.1.48 | ECBCE008MS13_RS12105 or WP_001295424.1 or (WP_001685426.1 or ECBCE008MS13_RS07600) | -
Cytidylate Kinase (CMP) | ATP + CMP ⇌ ADP + CDP | cytosol | 2.7.4.14, 2.7.4.25 | WP_000125016.1 or ECBCE008MS13_RS18630 | -
adenylate kinase (CTP) | AMP + CTP ⇌ ADP + CDP | cytosol | - | 1116471.3.610_17.peg | -
Nucleoside-Diphosphate Kinase (ATP:CDP) | ATP + CDP ⇌ ADP + CTP | cytosol | 2.7.4.6 | ECBCE008MS13_RS09895 or WP_000963837.1 | -
dCTP deaminase | CTP + H2O + H+ → Ammonium + UTP | cytosol | 3.5.4.13 | WP_001234767.1 or ECBCE008MS13_RS12110 | -
CTP Synthase (NH3) | ATP + Ammonium + UTP → ADP + CTP + 2 H+ + phosphate | cytosol | 6.3.4.2 | ECBCE008MS13_RS07715 or (ECBCE008MS13_RS05790 or WP_000207683.1) | -
ribonucleoside-triphosphate reductase (CTP) | CTP + Reduced thioredoxin → dCTP + H2O + Oxidized thioredoxin | cytosol | 1.17.4.2 | ECBCE008MS13_RS00220 | -
adenylate kinase (dCTP) | AMP + dCTP ⇌ ADP + dCDP | cytosol | - | 1116471.3.610_17.peg | -
Cytidylate Kinase (dCMP) | ATP + dCMP ⇌ ADP + dCDP | cytosol | 2.7.4.13, 2.7.4.14, 2.7.4.25 | WP_000125016.1 or ECBCE008MS13_RS18630 | -
Nucleoside-Diphosphate Kinase (ATP:dCDP) | ATP + dCDP ⇌ ADP + dCTP | cytosol | 2.7.4.6 | ECBCE008MS13_RS09895 or WP_000963837.1 | -
dCTP deaminase | dCTP + H2O + H+ → dUTP + Ammonium | cytosol | 3.5.4.13 | ECBCE008MS13_RS12110 or WP_001234767.1 | -
adenylate kinase (dUTP) | AMP + dUTP ⇌ ADP + dUDP | cytosol | - | 1116471.3.610_17.peg | -
Nucleoside-Diphosphate Kinase (ATP:dUDP) | ATP + dUDP ⇌ ADP + dUTP | cytosol | 2.7.4.6 | ECBCE008MS13_RS09895 or WP_000963837.1 | -
ATP:dUMP Phosphotransferase | ATP + dUMP ⇌ ADP + dUDP | cytosol | 3.2.1.18 | WP_001295237.1 or ECBCE008MS13_RS00965 or ECBCE008MS13_RS03410 | -
UTPcytidine 5-phosphotransferase | Cytidine + UTP → CMP + H+ + UDP | cytosol | 2.7.1.48 | ECBCE008MS13_RS12105 or WP_001295424.1 or (ECBCE008MS13_RS07600 or WP_001685426.1) | -
Nucleoside-Diphosphate Kinase (ATP:UDP) | ATP + UDP ⇌ ADP + UTP | cytosol | 2.7.4.6 | 1116471.3.3023_16.peg | -
ribonucleoside-triphosphate reductase (UTP) | Reduced thioredoxin + UTP → dUTP + H2O + Oxidized thioredoxin | cytosol | 1.17.4.2 | ECBCE008MS13_RS00220 | -
Uridine triphosphate:AMP phosphotransferase | AMP + UTP ⇌ ADP + UDP | cytosol | 2.7.4.10 | 1116471.3.610_17.peg | -
Ribonucleoside-Diphosphate Reductase (CDP) | CDP + Reduced thioredoxin → dCDP + H2O + Oxidized thioredoxin | cytosol | 1.17.4.1 | (ECBCE008MS13_RS11315 or ECBCE008MS13_RS27740) or (ECBCE008MS13_RS08265 and ECBCE008MS13_RS08275 and ECBCE008MS13_RS08270) or ECBCE008MS13_RS11320 | -
Deoxyguanylate Kinase (dGMP:ATP) | ATP + dGMP ⇌ ADP + dGDP | cytosol | 2.7.4.12, 2.7.4.13, 2.7.4.8 | (WP_001295237.1 or ECBCE008MS13_RS03410 or ECBCE008MS13_RS00965) or (ECBCE008MS13_RS03410 or WP_001295237.1 or ECBCE008MS13_RS00965) | -
adenylate kinase (dGTP) | AMP + dGTP ⇌ ADP + dGDP | cytosol | - | 1116471.3.610_17.peg | -
Nucleoside-Diphosphate Kinase (ATP:dGDP) | ATP + dGDP ⇌ ADP + dGTP | cytosol | 2.7.4.6 | ECBCE008MS13_RS09895 or WP_000963837.1 | -
Deoxyuridine Kinase (ATP:Deoxyuridine) | ATP + Deoxyuridine → ADP + dUMP + H+ | cytosol | 2.7.1.145, 2.7.1.21 | (WP_001684856.1 or ECBCE008MS13_RS16895) or WP_001173673.1 | -
Thymidylate Synthase | dUMP + 5,10-Methylenetetrahydrofolate → 7,8-Dihydrofolate + dTMP | cytosol | 2.1.1.45 | 1116471.3.3566_20.peg | -
DTMP Kinase | ATP + dTMP → ADP + dTDP | cytosol | 2.7.4.12, 2.7.4.13, 2.7.4.9 | ECBCE008MS13_RS17450 or WP_001257000.1 | -
adenylate kinase (dTTP) | AMP + dTTP ⇌ ADP + dTDP | cytosol | - | 1116471.3.610_17.peg | -
Nucleoside-Diphosphate Kinase (ATP:dTDP) | ATP + dTDP ⇌ ADP + dTTP | cytosol | 2.7.4.6 | ECBCE008MS13_RS09895 or WP_000963837.1 | -
Deoxyuridine Phosphorylase | Deoxyuridine + phosphate ⇌ 2-Deoxy-D-ribose 1-phosphate + uracil | cytosol | 2.4.2.1, 2.4.2.2, 2.4.2.3, 2.4.2.4 | ECBCE008MS13_RS22755 or (WP_001410720.1 or WP_000224877.1) | -
guanosine-5-triphosphate,3-diphosphate diphosphatase | Guanosine 3-diphosphate 5-triphosphate + H2O → H+ + phosphate + Guanosine 3,5-bis(diphosphate) | cytosol | 3.6.1.40 | ECBCE008MS13_RS02550 or WP_001411837.1 | -
guanosine-3,5-bis(diphosphate) 3-diphosphatase | H2O + Guanosine 3,5-bis(diphosphate) → GDP + Diphosphate | cytosol | 3.1.7.2 | ECBCE008MS13_RS07695 or ECBCE008MS13_RS03400 | -
Inosine hydrolase | H2O + Inosine → Hypoxanthine + D-ribose | cytosol | 3.2.2.8 | ECBCE008MS13_RS22545 | -
Nucleoside-Diphosphate Kinase (ATP:GDP) | ATP + GDP ⇌ ADP + GTP | cytosol | 2.7.4.6 | ECBCE008MS13_RS09895 or WP_000963837.1 | -
Nucleoside-Diphosphate Kinase (ATP:DIDP) | ATP + dIDP ⇌ ADP + dITP(4-) | cytosol | 2.7.4.6 | WP_000963837.1 | -
ATP:nucleoside-phosphate phosphotransferase | ATP + Nucleoside phosphate ⇌ ADP + Nucleoside diphosphate | cytosol | - | ECBCE008MS13_RS00965 or WP_001295237.1 or ECBCE008MS13_RS03410 | -
5-Nucleotidase (dAMP) | dAMP(2-) + H2O → 2-deoxyadenosine + phosphate | cytosol | 3.1.3.5, 3.1.3.89 | ECBCE008MS13_RS20655 | -
Deoxyadenosine Deaminase | 2-deoxyadenosine + H2O + H+ → Deoxyinosine + Ammonium | cytosol | 3.5.4.4 | ECBCE008MS13_RS14665 or WP_000567490.1 | -
5-Nucleotidase (AMP) | AMP + H2O → Adenosine + phosphate | cytosol | 3.1.3.5 | ECBCE008MS13_RS20655 | -
Adenosine Kinase | Adenosine + ATP → ADP + AMP + H+ | cytosol | 2.7.1.20, 2.7.1.74 | ECBCE008MS13_RS22190 or WP_001269520.1 | -
5-Nucleotidase (dGMP) | dGMP + H2O → Deoxyguanosine + phosphate | cytosol | 3.1.3.5, 3.1.3.89 | ECBCE008MS13_RS20655 | -
3, 5-Cyclic-Nucleotide Phosphodiesterase | 3,5-cyclic GMP(1-) + H2O → GMP + H+ | cytosol | 3.1.4.17, 3.1.4.35 | ECBCE008MS13_RS06470 or ECBCE008MS13_RS09290 | -
Guanylate Kinase (GMP:ATP) | ATP + GMP ⇌ ADP + GDP | cytosol | 2.7.4.8 | (ECBCE008MS13_RS00965 or WP_001295237.1 or ECBCE008MS13_RS03410) or (WP_001295237.1 or ECBCE008MS13_RS03410 or ECBCE008MS13_RS00965) | -
guanylate kinase (GMPdATP) | dATP + GMP ⇌ dADP + GDP | cytosol | 2.7.4.8 | WP_001295237.1 or ECBCE008MS13_RS03410 or ECBCE008MS13_RS00965 | -
adenylate kinase (dATP) | AMP + dATP ⇌ ADP + dADP | cytosol | - | 1116471.3.610_17.peg | -
Nucleoside-Diphosphate Kinase (ATP:dADP) | ATP + dADP ⇌ ADP + dATP | cytosol | 2.7.4.6 | ECBCE008MS13_RS09895 or WP_000963837.1 | -
ATP:AMP Phosphotransferase Ec:2.7.4.11 | ATP + dAMP(2-) ⇌ ADP + dADP | cytosol | 2.7.4.11 | WP_001220233.1 or ECBCE008MS13_RS20685 | -
GMP Reductase | GMP + 2 H+ + NADPH → IMP + NADP+ + Ammonium | cytosol | 1.7.1.7 | 1116471.3.288.peg | -
Adenylosuccinate Synthase | L-aspartate + GTP + IMP → N6-(1,2-Dicarboxyethyl)-AMP + GDP + 2 H+ + phosphate | cytosol | 6.3.4.4 | 1116471.3.5102.peg | -
IMP Dehydrogenase | H2O + IMP + NAD+ → H+ + NADH + Xanthosine 5-phosphate | cytosol | 1.1.1.205 | 1116471.3.3011_19.peg | -
GMP Synthase | ATP + L-glutamine + H2O + Xanthosine 5-phosphate → AMP + L-glutamate + GMP + 2 H+ + Diphosphate | cytosol | 6.3.5.2 | 1116471.3.3012_17.peg | -
5-Nucleotidase (GMP) | GMP + H2O → Guanosine + phosphate | cytosol | 3.1.3.5 | ECBCE008MS13_RS20655 | -
Guanosine ribohydrolase | Guanosine + H2O → Guanine + D-ribose | cytosol | 3.2.2.1 | ECBCE008MS13_RS22545 | -
guanosine kinase | ATP + Guanosine → ADP + GMP + H+ | cytosol | 2.7.1.73 | ECBCE008MS13_RS20670 | -
Guanosine Aminohydrolase | Guanosine + H2O + H+ ⇌ Ammonium + xanthosine | cytosol | 3.5.4.15 | ECBCE008MS13_RS12305 | -
Xanthosine hydrolase | H2O + xanthosine → D-ribose + Xanthine | cytosol | 3.2.2.8 | ECBCE008MS13_RS22545 | -
5-Nucleotidase (XMP) | H2O + Xanthosine 5-phosphate → phosphate + xanthosine | cytosol | 3.1.3.5 | ECBCE008MS13_RS20655 | -
Ribonucleoside-Diphosphate Reductase (ADP) | ADP + Reduced thioredoxin → dADP + H2O + Oxidized thioredoxin | cytosol | 1.17.4.1 | (ECBCE008MS13_RS11315 or ECBCE008MS13_RS27740) or (ECBCE008MS13_RS08270 and ECBCE008MS13_RS08275 and ECBCE008MS13_RS08265) or ECBCE008MS13_RS11320 | -
Ribonucleoside-Diphosphate Reductase (GDP) | GDP + Reduced thioredoxin → dGDP + H2O + Oxidized thioredoxin | cytosol | 1.17.4.1 | (ECBCE008MS13_RS11315 or ECBCE008MS13_RS27740) or (ECBCE008MS13_RS08275 and ECBCE008MS13_RS08265 and ECBCE008MS13_RS08270) or ECBCE008MS13_RS11320 | -
Ribonucleoside-Diphosphate Reductase (UDP) | Reduced thioredoxin + UDP → dUDP + H2O + Oxidized thioredoxin | cytosol | 1.17.4.1 | (ECBCE008MS13_RS11315 or ECBCE008MS13_RS27740) or (ECBCE008MS13_RS08275 and ECBCE008MS13_RS08265 and ECBCE008MS13_RS08270) or ECBCE008MS13_RS11320 | -
ribonucleoside-triphosphate reductase (ATP) | ATP + Reduced thioredoxin → dATP + H2O + Oxidized thioredoxin | cytosol | 1.17.4.2 | ECBCE008MS13_RS00220 | -
ribonucleoside-triphosphate reductase (GTP) | GTP + Reduced thioredoxin → dGTP + H2O + Oxidized thioredoxin | cytosol | 1.17.4.2 | ECBCE008MS13_RS00220 | -
Sulfate Adenylyltransferase | ATP + H+ + sulfate → 5-adenylyl sulfate(2-) + Diphosphate | cytosol | 2.7.7.4 | 1116471.3.3477_9.peg or 1116471.3.3478_10.peg | -
Adenylyl-Sulfate Kinase | 5-adenylyl sulfate(2-) + ATP → ADP + H+ + Phosphoadenosine phosphosulfate | cytosol | 2.7.1.25 | 1116471.3.3476.peg | -
Thymidine Kinase (ATP:Thymidine) | ATP + Thymidine → ADP + dTMP + H+ | cytosol | 2.7.1.145, 2.7.1.21 | (WP_001684856.1 or ECBCE008MS13_RS16895) or WP_001173673.1 | -
UMP Kinase | ATP + UMP ⇌ ADP + UDP | cytosol | 2.7.4.14, 2.7.4.22, 2.7.4.4 | (WP_001220233.1 or ECBCE008MS13_RS20685) or (WP_001295237.1 or ECBCE008MS13_RS00965 or ECBCE008MS13_RS03410) | -
ITPcytidine 5-phosphotransferase | Cytidine + ITP(3-) → CMP + H+ + IDP(3-) | cytosol | 2.7.4.14 | (WP_000125016.1 or ECBCE008MS13_RS18630) or (ECBCE008MS13_RS07600 or WP_001685426.1) | -
Nucleoside-Diphosphate Kinase (ATP:IDP) | ATP + IDP(3-) ⇌ ADP + ITP(3-) | cytosol | 2.7.4.6 | ECBCE008MS13_RS09895 or WP_000963837.1 | -

Genes: ECBCE008MS13_RS00330, WP_001412151.1, WP_001411747.1, ECBCE008MS13_RS03125, 1116471.3.610_17.peg, ECBCE008MS13_RS20685, WP_001220233.1, ECBCE008MS13_RS06370, WP_000281680.1, ECBCE008MS13_RS02410, ECBCE008MS13_RS22190, WP_001269520.1, ECBCE008MS13_RS06460, WP_000917117.1, 1116471.3.3476.peg, 1116471.3.5102.peg, ECBCE008MS13_RS12530, WP_001060244.1, ECBCE008MS13_RS22445, ECBCE008MS13_RS00325, ECBCE008MS13_RS09290, ECBCE008MS13_RS06470, ECBCE008MS13_RS07715, ECBCE008MS13_RS05790, WP_000207683.1, ECBCE008MS13_RS12105, WP_001295424.1, ECBCE008MS13_RS07600, WP_001685426.1, WP_000125016.1, ECBCE008MS13_RS18630, ECBCE008MS13_RS14665, WP_000567490.1, ECBCE008MS13_RS12110, WP_001234767.1, WP_001295237.1, ECBCE008MS13_RS03410, ECBCE008MS13_RS00965, ECBCE008MS13_RS17450, WP_001257000.1, WP_001684856.1, ECBCE008MS13_RS16895, WP_001173673.1, ECBCE008MS13_RS22755, WP_001410720.1, WP_000224877.1, 1116471.3.288.peg, 1116471.3.3012_17.peg, ECBCE008MS13_RS22545, ECBCE008MS13_RS20670, ECBCE008MS13_RS02550, WP_001411837.1, ECBCE008MS13_RS07285, ECBCE008MS13_RS07280, ECBCE008MS13_RS07275, 1116471.3.3011_19.peg, ECBCE008MS13_RS09895, WP_000963837.1, 1116471.3.3023_16.peg, ECBCE008MS13_RS20655, ECBCE008MS13_RS07695, ECBCE008MS13_RS03400, ECBCE008MS13_RS10490, ECBCE008MS13_RS11315, ECBCE008MS13_RS27740, ECBCE008MS13_RS08270, ECBCE008MS13_RS08275, ECBCE008MS13_RS08265, ECBCE008MS13_RS11320, ECBCE008MS13_RS00220, 1116471.3.3477_9.peg, 1116471.3.3478_10.peg, 1116471.3.3566_20.peg, ECBCE008MS13_RS12305